Cardiolipin Biosynthesis CL(13:0/13:0/i-14:0/a-15:0) (SMP0665862)

Organism: Rattus norvegicus
Category: Metabolite Pathway / Metabolic
Propagated by homology from SMP0225361

Summary:
Cardiolipin (CL) is an important component of the inner mitochondrial membrane where it constitutes about 20% of the total lipid composition. It is essential for the optimal function of numerous enzymes that are involved in mitochondrial energy metabolism (Wikipedia). Cardiolipin biosynthesis occurs mainly in the mitochondria, but there also exists an alternative synthesis route for CDP-diacylglycerol that takes place in the endoplasmic reticulum. This second route may supplement this pathway. All membrane-localized enzymes are coloured dark green in the image. First, dihydroxyacetone phosphate (or glycerone phosphate) from glycolysis is used by the cytosolic enzyme glycerol-3-phosphate dehydrogenase [NAD(+)] to synthesize sn-glycerol 3-phosphate. Second, the mitochondrial outer membrane enzyme glycerol-3-phosphate acyltransferase esterifies an acyl-group to the sn-1 position of sn-glycerol 3-phosphate to form 1-acyl-sn-glycerol 3-phosphate (lysophosphatidic acid or LPA). Third, the enzyme 1-acyl-sn-glycerol-3-phosphate acyltransferase converts LPA into phosphatidic acid (PA or 1,2-diacyl-sn-glycerol 3-phosphate) by esterifying an acyl-group to the sn-2 position of the glycerol backbone. PA is then transferred to the inner mitochondrial membrane to continue cardiolipin synthesis. Fourth, magnesium-dependent phosphatidate cytidylyltransferase catalyzes the conversion of PA into CDP-diacylglycerol. Fifth, CDP-diacylglycerol--glycerol-3-phosphate 3-phosphatidyltransferase synthesizes phosphatidylglycerophosphate (PGP). Sixth, phosphatidylglycerophosphatase and protein-tyrosine phosphatase dephosphorylates PGP to form phosphatidylglycerol (PG). Last, cardiolipin synthase catalyzes the synthesis of cardiolipin by transferring a phosphatidyl group from a second CDP-diacylglycerol to PG. It requires a divalent metal cation cofactor.

References:
PMID 15057822, PMID 22673903, PMID 15489334, PMID 15632090